alpha-Linolenic acid metabolism in Magnetospirillum magneticum (strain AMB-1 / ATCC 700264)
Subsystem of Path2Models BMID000000141680, a genome-scale metabolic model of Magnetospirillum magneticum (strain AMB-1 / ATCC 700264). It holds 3 reactions and 14 genes.
The model assigns no subsystems; reactions are grouped by the KEGG pathway of their KEGG reaction, so a group may be only a fragment of its pathway. Arrows are two-way because the pipeline did not curate directions.

1. R07893 (MNXR17652_i), EC 4.2.1.17, 4.2.1.74
   H2O + OPC6-trans-2-enoyl-CoA <=> OPC6-3-hydroxyacyl-CoA  (intracellular)
   Genes: MetaCyc_GJNU_639_MONOMER or MetaCyc_GJNU_680_MONOMER or MetaCyc_GJNU_717_MONOMER or MetaCyc_GJNU_860_MONOMER or MetaCyc_GJNU_1331_MONOMER or MetaCyc_GJNU_2586_MONOMER or MetaCyc_GJNU_2591_MONOMER or MetaCyc_GJNU_2621_MONOMER or MetaCyc_GJNU_3626_MONOMER or MetaCyc_GJNU_4182_MONOMER or MetaCyc_GJNU_175_MONOMER or MetaCyc_GJNU_179_MONOMER or MetaCyc_GJNU_2619_MONOMER or MetaCyc_GJNU_2627_MONOMER
   KEGG R07893

2. R07889 (MNXR17648_i), EC 4.2.1.17, 4.2.1.74
   H2O + OPC8-trans-2-enoyl-CoA <=> OPC8-3-hydroxyacyl-CoA  (intracellular)
   Genes: MetaCyc_GJNU_639_MONOMER or MetaCyc_GJNU_680_MONOMER or MetaCyc_GJNU_717_MONOMER or MetaCyc_GJNU_860_MONOMER or MetaCyc_GJNU_1331_MONOMER or MetaCyc_GJNU_2586_MONOMER or MetaCyc_GJNU_2591_MONOMER or MetaCyc_GJNU_2621_MONOMER or MetaCyc_GJNU_3626_MONOMER or MetaCyc_GJNU_4182_MONOMER or MetaCyc_GJNU_175_MONOMER or MetaCyc_GJNU_179_MONOMER or MetaCyc_GJNU_2619_MONOMER or MetaCyc_GJNU_2627_MONOMER
   KEGG R07889

3. R07897 (MNXR17656_i), EC 4.2.1.17, 4.2.1.74
   H2O + OPC4-trans-2-enoyl-CoA <=> OPC4-3-hydroxyacyl-CoA  (intracellular)
   Genes: MetaCyc_GJNU_639_MONOMER or MetaCyc_GJNU_680_MONOMER or MetaCyc_GJNU_717_MONOMER or MetaCyc_GJNU_860_MONOMER or MetaCyc_GJNU_1331_MONOMER or MetaCyc_GJNU_2586_MONOMER or MetaCyc_GJNU_2591_MONOMER or MetaCyc_GJNU_2621_MONOMER or MetaCyc_GJNU_3626_MONOMER or MetaCyc_GJNU_4182_MONOMER or MetaCyc_GJNU_175_MONOMER or MetaCyc_GJNU_179_MONOMER or MetaCyc_GJNU_2619_MONOMER or MetaCyc_GJNU_2627_MONOMER
   KEGG R07897